AGORA2 Salmonella enterica subsp enterica serovar Agona str 71 E 05: Starch and sucrose metabolism
Organism: Salmonella enterica subsp enterica serovar Agona str 71 E 05
24 reactions and 26 genes.

1. Amylomaltase (maltotriose) (AMALT1), EC 2.4.1.25
   Maltose + maltotriose → D-glucose + Maltotetraose  (cytosol)
   Genes: SA71_RS08665

2. beta-glucosidase (methyl-alpha-D-glucoside) (MADGBG), EC 3.2.1.21
   H2O + alpha-Methyl-D-glucoside ⇌ D-glucose + methanol  (cytosol)
   Genes: WP_000871527.1 or SA71_RS07305

3. beta-glucosidase (MBDGBG), EC 3.2.1.21
   H2O + beta-Methylglucoside ⇌ D-glucose + methanol  (cytosol)
   Genes: WP_000871527.1 or SA71_RS07305

4. Sucrose:sucrose 1F-beta-D-fructosyltransferase (S1FBFRCTSLT)
   2 Sucrose ⇌ 1F-beta-D-Fructosylsucrose + D-glucose  (cytosol)
   Genes: SA71_RS14930 or WP_000191407.1

5. Amylomaltase (maltotetraose) (AMALT2), EC 2.4.1.25
   Maltose + Maltotetraose → D-glucose + maltopentaose  (cytosol)
   Genes: SA71_RS08665

6. Amylomaltase (maltopentaose) (AMALT3), EC 2.4.1.25
   Maltose + maltopentaose → D-glucose + Maltohexaose  (cytosol)
   Genes: SA71_RS08665

7. Amylomaltase (maltohexaose) (AMALT4), EC 2.4.1.25
   Maltose + Maltohexaose → D-glucose + maltoheptaose  (cytosol)
   Genes: SA71_RS08665

8. Maltodextrin phosphorylase (maltoheptaose) (MLTP3), EC 2.4.1.1
   maltoheptaose + phosphate ⇌ D-Glucose 1-phosphate + Maltohexaose  (cytosol)
   Genes: WP_000082241.1 or SA71_RS08660

9. 3 phospho D glyceroyl phosphate alpha D glucose 1 phosphate 6 phosphotransferase (G16BPS)
   3-Phospho-D-glyceroyl phosphate + D-Glucose 1-phosphate ⇌ 3-Phospho-D-glycerate + Alpha-D-Glucose 1,6-bisphosphate  (cytosol)
   Genes: SA71_RS18175

10. Glucose-1-phosphate cytidylyltransferase (EC 2.7.7.33) (G1PCT)
   CTP + D-Glucose 1-phosphate + H+ ⇌ CDPglucose + Diphosphate  (cytosol)
   Genes: WP_000648785.1 or SA71_RS16985

11. Maltodextrin phosphorylase (maltopentaose) (MLTP1), EC 2.4.1.1
   maltopentaose + phosphate ⇌ D-Glucose 1-phosphate + Maltotetraose  (cytosol)
   Genes: SA71_RS08660 or WP_000082241.1

12. Maltodextrin phosphorylase (maltohexaose) (MLTP2), EC 2.4.1.1
   Maltohexaose + phosphate ⇌ D-Glucose 1-phosphate + maltopentaose  (cytosol)
   Genes: SA71_RS08660 or WP_000082241.1

13. 1,4-beta-D-Glucan glucohydrolase (BGLA), EC 3.2.1.21
   cellobiose + H2O → 2 D-glucose  (cytosol)
   Genes: WP_000871527.1 or SA71_RS07305

14. beta-glucoside kinase, cellobiose kinase (CELLBK)
   ATP + cellobiose → 6-Phospho-beta-D-glucosyl-(1,4)-D-glucose + ADP + H+  (cytosol)
   Genes: WP_001257320.1 or SA71_RS15935

15. glycogen synthase (ADPGlc) (GLCS1), EC 2.4.1.21
   ADP alpha-D-glucoside(2-) → ADP + Glycogen + H+  (cytosol)
   Genes: SA71_RS08565

16. glycogen phosphorylase (GLCP)
   Glycogen + phosphate → D-Glucose 1-phosphate  (cytosol)
   Genes: (WP_000082241.1 or SA71_RS08660) or (SA71_RS08570 or WP_000993424.1)

17. Alpha-Glucosidase (MALT), EC 3.2.1.20
   H2O + Maltose → 2 D-glucose  (cytosol)
   Genes: WP_000107277.1 or SA71_RS03785

18. maltose-6-phosphate hydrolase (MALT6PH), EC 3.2.1.122
   H2O + Maltose 6-phosphate → D-Glucose 6-phosphate + D-glucose  (cytosol)

19. alpha,alpha-trehalose-phosphate synthase (UDP-forming) (TRE6PS), EC 2.4.1.15
   D-Glucose 6-phosphate + UDPglucose → H+ + alpha,alpha-Trehalose 6-phosphate + UDP  (cytosol)
   Genes: SA71_RS09875

20. trehalose-6-phosphate hydrolase (TRE6PH), EC 3.2.1.93
   H2O + alpha,alpha-Trehalose 6-phosphate → D-Glucose 6-phosphate + D-glucose  (cytosol)
   Genes: SA71_RS21340

21. trehalose-phosphatase (TRE6PP), EC 3.1.3.12
   H2O + alpha,alpha-Trehalose 6-phosphate → phosphate + Trehalose  (cytosol)
   Genes: SA71_RS09870

22. Alpha, Alpha-Trehalase (TREH), EC 3.2.1.28
   H2O + Trehalose → 2 D-glucose  (cytosol)
   Genes: (WP_000934254.1 or SA71_RS10565) or SA71_RS08230

23. maltose O-acetyltransferase (MALTATr), EC 2.3.1.79
   Acetyl-CoA + Maltose ⇌ Acetyl-maltose + CoA  (cytosol)
   Genes: WP_001278793.1 or SA71_RS04130

24. UDPglucose Pyrophosphohydrolase (UDPGP), EC 3.6.1.45, 3.6.1.8, 3.6.1.9
   H2O + UDPglucose → D-Glucose 1-phosphate + 2 H+ + UMP  (cytosol)
   Genes: SA71_RS04240